One subsystem of AGORA2 Salmonella enterica subsp enterica serovar Agona str 69 H 06, a genome-scale metabolic model of Salmonella enterica subsp enterica serovar Agona str 69 H 06, version 2.01: 3 reactions and 4 genes.

reaction | equation | compartment | EC | gene rule | PMID
Se-Adenosylselenohomocysteine Hydrolase | Water + Se-Adenosylselenohomocysteine => Adenosine + Selenohomocysteine | cytosol | 3.3.1.1 | WP_001007164.1 | -
Selenophosphate Synthase | ATP + Water + Selenide => AMP + hydrogenphosphate + Selenophosphate | cytosol | 2.7.9.3 | SA69_RS18495 or WP_000434528.1 | -
selenocysteine synthase | Selenophosphate + L-Seryl-tRNA(Sec) => proton + hydrogenphosphate + L-Selenocysteinyl-tRNA(Sec) | cytosol | 2.9.1.1 | WP_000933973.1 | -

Genes: WP_001007164.1, WP_000933973.1, SA69_RS18495, WP_000434528.1

Subsystem: Selenoamino acid metabolism